Streptomycin biosynthesis in Mycobacterium tuberculosis str. Beijing/NITR203
Subsystem of Path2Models BMID000000142540, a genome-scale metabolic model of Mycobacterium tuberculosis str. Beijing/NITR203. It holds 8 reactions and 10 genes.
The model assigns no subsystems; reactions are grouped by the KEGG pathway of their KEGG reaction, so a group may be only a fragment of its pathway. Arrows are two-way because the pipeline did not curate directions.

- H(+) + beta-D-glucose 6-phosphate(2-) + ADP <=> ATP + D-glucopyranose in the intracellular. ATP:D-glucose 6-phosphotransferase (EC 2.7.1.1, 2.7.1.2), encoded by J112_03485.
- beta-D-glucose 6-phosphate(2-) <=> 1D-myo-inositol 3-phosphate(2-) in the intracellular. 1D-myo-inositol-3-phosphate lyase (isomerizing) (EC 5.5.1.4), encoded by J112_00250.
- H2O + 1D-myo-inositol 3-phosphate(2-) <=> myo-inositol + phosphate in the intracellular. 1D-myo-Inositol 3-phosphate phosphohydrolase (EC 3.1.3.25), encoded by J112_08590 or J112_14475.
- H(+) + dTDP-4-dehydro-6-deoxy-L-mannose(2-) + NADPH <=> NADP(+) + dTDP-6-deoxy-beta-L-mannose in the intracellular. dTDP-6-deoxy-L-talose:NADP+ 4-oxidoreductase (EC 1.1.1.133, 1.1.1.134), encoded by J112_17560.
- dTDP-4-dehydro-6-deoxy-L-mannose(2-) <=> dTDP-4-dehydro-6-deoxy-alpha-D-glucose in the intracellular. dTDP-4-dehydro-6-deoxy-D-glucose 3,5-epimerase (EC 5.1.3.13), encoded by J112_18640.
- H2O + dTDP-4-dehydro-6-deoxy-alpha-D-glucose <=> dTDP-alpha-D-glucose in the intracellular. dTDPglucose 4,6-hydro-lyase (EC 4.2.1.46), encoded by J112_18635 or J112_20345.
- H(+) + diphosphate(3-) + dTDP-alpha-D-glucose <=> H(+) + dTTP(3-) + alpha-D-glucose 1-phosphate(2-) in the intracellular. dTTP:alpha-D-glucose-1-phosphate thymidylyltransferase (EC 2.7.7.24, 2.7.7.33), encoded by J112_01800.
- beta-D-glucose 6-phosphate(2-) <=> alpha-D-glucose 1-phosphate(2-) in the intracellular. alpha-D-Glucose 1-phosphate 1,6-phosphomutase (EC 5.4.2.2, 5.4.2.5), encoded by J112_16435.

Genes: J112_03485, J112_08590, J112_14475, J112_00250, J112_17560, J112_18640, J112_18635, J112_20345, J112_01800, J112_16435